Glycerophospholipid metabolism in Streptococcus pneumoniae 2070035
Subsystem of AGORA2 Streptococcus pneumoniae 2070035, a genome-scale metabolic model of Streptococcus pneumoniae 2070035, version 2.01. It holds 123 reactions and 15 genes.

1. 14-methyl-hexa-decanoyl-ACP[acyl-carrier-protein] transferase (AIHPDCOATA), EC 2.3.1.180
   14-methyl-hexa-decanoyl-ACP + CoA <-> acyl carrier protein + fa12coa,Anteiso-C17:0 CoA Anteisoheptadecanoyl-CoA  (cytosol)
   Genes: AMCSP03_RS05265

2. 2-methylbutanoyl-CoA[acyl-carrier-protein] transferase (2MBCOATA), EC 2.3.1.180
   2-methylbutanoyl-CoA(4-) + acyl carrier protein <-> 2-methylbutanoyl-ACP,2-methylbutyryl-ACP + CoA  (cytosol)
   Genes: AMCSP03_RS05265

3. 12-methyl-tetra-decanoyl-ACP[acyl-carrier-protein] transferase (AIPDCOATA), EC 2.3.1.180
   12-methyl-tetra-decanoyl-ACP + CoA <-> acyl carrier protein + fa4coa,Anteiso-C15:0 CoA Anteisopentadecanoyl-CoA  (cytosol)
   Genes: AMCSP03_RS05265

4. 2-methylpropionyl-CoA[acyl-carrier-protein] transferase (IBCOATA), EC 2.3.1.180
   acyl carrier protein + isobutyryl-CoA(4-) <-> 2-methylpropionyl-ACP,isobutyryl-ACP + CoA  (cytosol)
   Genes: AMCSP03_RS05265

5. 14-methyl-pentadecanoyl-ACP[acyl-carrier-protein] transferase (IHDCOATA), EC 2.3.1.180
   14-methyl-pentadecanoyl-ACP + CoA <-> acyl carrier protein + fa6coa,Iso-C16:0 CoA Isohexadecanoyl-CoA  (cytosol)
   Genes: AMCSP03_RS05265

6. 15-methyl-hexa-decanoyl-ACP[acyl-carrier-protein] transferase (IHPDCOATA), EC 2.3.1.180
   15-methyl-hexa-decanoyl-ACP + CoA <-> acyl carrier protein + fa11coa, Iso-C17:0 CoA Isoheptadecanoyl-CoA  (cytosol)
   Genes: AMCSP03_RS05265

7. 13-methyl-tetra-decanoyl-ACP[acyl-carrier-protein] transferase (IPDCOATA), EC 2.3.1.180
   13-methyl-tetra-decanoyl-ACP + CoA <-> acyl carrier protein + fa3coa,Iso-C15:0 CoA Isopentadecanoyl-CoA  (cytosol)
   Genes: AMCSP03_RS05265

8. 12-methyl-tridecanoyl-ACP[acyl-carrier-protein] transferase (ITDCOATA), EC 2.3.1.180
   12-methyl-tridecanoyl-ACP + CoA <-> acyl carrier protein + fa1coa,Iso-C14:0 CoA Isotetradecanoyl-CoA  (cytosol)
   Genes: AMCSP03_RS05265

9. 3-methylbutanoyl-CoA[acyl-carrier-protein] transferase (IVCOATA), EC 2.3.1.180
   acyl carrier protein + Isovaleryl-CoA <-> 3-methylbutanoyl-ACP,isovaleryl-ACP + CoA  (cytosol)
   Genes: AMCSP03_RS05265

10. hexadecanoyl-ACP[acyl-carrier-protein] transferase (PMTCOATA), EC 2.3.1.180
   CoA + Palmitoyl-ACP (n-C16:0ACP) <-> acyl carrier protein + Palmitoyl-CoA (n-C16:0CoA)  (cytosol)
   Genes: AMCSP03_RS05265

11. stearyl-ACP[acyl-carrier-protein] transferase (STCOATA), EC 2.3.1.180
   CoA + Octadecanoyl-ACP (n-C18:0ACP) <-> acyl carrier protein + Stearoyl-CoA (n-C18:0CoA)  (cytosol)
   Genes: AMCSP03_RS05265

12. tetradecanoyl-ACP[acyl-carrier-protein] transferase (TDCOATA), EC 2.3.1.180
   CoA + Myristoyl-ACP (n-C14:0ACP) <-> acyl carrier protein + Tetradecanoyl-CoA (n-C14:0CoA)  (cytosol)
   Genes: AMCSP03_RS05265

13. myristoyl-1-acylglycerol-3-phosphate O-acyltransferase (ACOAAGPAT140), EC 2.3.1.51
   1-tetradecanoyl-sn-glycerol 3-phosphate + Tetradecanoyl-CoA (n-C14:0CoA) -> CoA + 1,2-ditetradecanoyl-sn-glycerol 3-phosphate  (cytosol)
   Genes: AMCSP03_RS10460

14. CDP-diacylglycerol synthetase (n-C14:0) (DASYN140), EC 2.7.7.41
   CTP + H+ + 1,2-ditetradecanoyl-sn-glycerol 3-phosphate -> CDP-1,2-ditetradecanoylglycerol + Diphosphate  (cytosol)
   Genes: AMCSP03_RS04595

15. Phosphatidylglycerol synthase (n-C14:0) (PGSA140), EC 2.7.8.5
   CDP-1,2-ditetradecanoylglycerol + Glycerol 3-phosphate -> CMP + H+ + Phosphatidylglycerophosphate (ditetradecanoyl, n-C14:0)  (cytosol)
   Genes: AMCSP03_RS13425

16. phosphatidylglycerol phosphate phosphatase (n-C14:0) (PGPP140), EC 3.1.3.27
   H2O + Phosphatidylglycerophosphate (ditetradecanoyl, n-C14:0) -> Phosphatidylglycerol (ditetradecanoyl, n-C14:0) + phosphate  (cytosol)
   Genes: AMCSP03_RS11845

17. myristoyl-cardiolipin synthase (CLPNS140), EC 2.7.8.-
   2 Phosphatidylglycerol (ditetradecanoyl, n-C14:0) <-> cardiolipin (tetratetradecanoyl, n-C14:0) + Glycerol  (cytosol)
   Genes: AMCSP03_RS04285

18. palmitoyl-cardiolipin synthase (CLPNS160), EC 2.7.8.-
   2 Phosphatidylglycerol (dihexadecanoyl, n-C16:0) <-> cardiolipin (tetrahexadecanoyl, n-C16:0) + Glycerol  (cytosol)
   Genes: AMCSP03_RS04285

19. stearoyl-cardiolipin synthase (CLPNS180), EC 2.7.8.-
   2 Phosphatidylglycerol (dioctadecanoyl, n-C18:0) <-> cardiolipin (tetraoctadecanoyl, n-C18:0) + Glycerol  (cytosol)
   Genes: AMCSP03_RS04285

20. anteisopentadecanoyl-cardiolipin synthase (CLPNSAI15), EC 2.7.8.-
   2 Phosphatidylglycerol (12-methyl-tetradecanoyl, anteiso-C15) <-> cardiolipin (12-methyl-tetradecanoyl, anteiso-C15) + Glycerol  (cytosol)
   Genes: AMCSP03_RS04285

21. anteisoheptadecanoyl-cardiolipin synthase (CLPNSAI17), EC 2.7.8.-
   2 Phosphatidylglycerol (14-methyl-hexadecanoyl, anteiso-C17) <-> cardiolipin (14-methyl-hexadecanoyl, anteiso-C17) + Glycerol  (cytosol)
   Genes: AMCSP03_RS04285

22. isotetradecanoyl-cardiolipin synthase (CLPNSI14), EC 2.7.8.-
   2 Phosphatidylglycerol (12-methyltridecanoyl, iso-C14) <-> cardiolipin (12-methyl-tridecanoyl, iso-C14) + Glycerol  (cytosol)
   Genes: AMCSP03_RS04285

23. isopentadecanoyl-cardiolipin synthase (CLPNSI15), EC 2.7.8.-
   2 Phosphatidylglycerol (13-methyltetradecanoyl, iso-C15) <-> cardiolipin (13-methyl-tetradecanoyl, iso-C15) + Glycerol  (cytosol)
   Genes: AMCSP03_RS04285

24. isohexadecanoyl-cardiolipin synthase (CLPNSI16), EC 2.7.8.-
   2 Phosphatidylglycerol (14-methylpentadecanoyl, iso-C16) <-> cardiolipin (14-methyl-pentadecanoyl, iso-C16) + Glycerol  (cytosol)
   Genes: AMCSP03_RS04285

25. isoheptadecanoyl-cardiolipin synthase (CLPNSI17), EC 2.7.8.-
   2 Phosphatidylglycerol (15-methyl-hexadecanoyl, iso-C17) <-> cardiolipin (15-methyl-hexadecanoyl, iso-C17) + Glycerol  (cytosol)
   Genes: AMCSP03_RS04285

26. Glycerol dehydrogenase (GLYCDx), EC 1.1.1.6
   Glycerol + NAD+ -> glycerone + H+ + NADH  (cytosol)
   Genes: AMCSP03_RS04560

27. Glycerol Kinase (GLYK), EC 2.7.1.30
   ATP + Glycerol -> ADP + Glycerol 3-phosphate + H+  (cytosol)
   Genes: AMCSP03_RS13250

28. glycerol-3-phosphate acyltransferase (C12:0) (G3PAT120), EC 2.3.1.15
   Dodecanoyl-ACP (n-C12:0ACP) + Glycerol 3-phosphate -> 1-acyl-sn-glycerol 3-phosphate(2-) + acyl carrier protein  (cytosol)
   Genes: AMCSP03_RS03540 and AMCSP03_RS07800

29. 1-tetradecanoyl-sn-glycerol 3-phosphate O-acyltransferase (n-C12:0) (AGPAT120), EC 2.3.1.51
   1-acyl-sn-glycerol 3-phosphate(2-) + Dodecanoyl-ACP (n-C12:0ACP) -> acyl carrier protein + 1,2-didodecanoyl-sn-glycerol 3-phosphate  (cytosol)
   Genes: AMCSP03_RS10460

30. CDP-diacylglycerol synthetase (n-C12:0) (DASYN120), EC 2.7.7.41
   CTP + H+ + 1,2-didodecanoyl-sn-glycerol 3-phosphate -> CDP-1,2-didodecanoylglycerol + Diphosphate  (cytosol)
   Genes: AMCSP03_RS04595

31. Phosphatidylglycerol synthase (n-C12:0) (PGSA120), EC 2.7.8.5
   CDP-1,2-didodecanoylglycerol + Glycerol 3-phosphate -> CMP + H+ + Phosphatidylglycerophosphate (didodecanoyl, n-C12:0)  (cytosol)
   Genes: AMCSP03_RS13425

32. phosphatidylglycerol phosphate phosphatase (n-C14:0) (PGPP120), EC 3.1.3.27
   H2O + Phosphatidylglycerophosphate (didodecanoyl, n-C12:0) -> Phosphatidylglycerol (didodecanoyl, n-C12:0) + phosphate  (cytosol)
   Genes: AMCSP03_RS11845

33. glycerol-3-phosphate acyltransferase (C14:0) (G3PAT140), EC 2.3.1.15
   Glycerol 3-phosphate + Myristoyl-ACP (n-C14:0ACP) -> 1-tetradecanoyl-sn-glycerol 3-phosphate + acyl carrier protein  (cytosol)
   Genes: AMCSP03_RS07800 and AMCSP03_RS03540

34. 1-tetradecanoyl-sn-glycerol 3-phosphate O-acyltransferase (n-C14:0) (AGPAT140), EC 2.3.1.51
   1-tetradecanoyl-sn-glycerol 3-phosphate + Myristoyl-ACP (n-C14:0ACP) -> acyl carrier protein + 1,2-ditetradecanoyl-sn-glycerol 3-phosphate  (cytosol)
   Genes: AMCSP03_RS10460

35. glycerol-3-phosphate acyltransferase (C14:1) (G3PAT141), EC 2.3.1.15
   Glycerol 3-phosphate + cis-tetradec-7-enoyl-[acyl-carrier protein] (n-C14:1) -> 1-tetradec-7-enoyl-sn-glycerol 3-phosphate + acyl carrier protein  (cytosol)
   Genes: AMCSP03_RS03540 and AMCSP03_RS07800

36. 1-tetradec-7-enoyl-sn-glycerol 3-phosphate O-acyltransferase (n-C14:1) (AGPAT141), EC 2.3.1.51
   1-tetradec-7-enoyl-sn-glycerol 3-phosphate + cis-tetradec-7-enoyl-[acyl-carrier protein] (n-C14:1) -> acyl carrier protein + 1,2-ditetradec-7-enoyl-sn-glycerol 3-phosphate  (cytosol)
   Genes: AMCSP03_RS10460

37. CDP-diacylglycerol synthetase (n-C14:1) (DASYN141), EC 2.7.7.41
   CTP + H+ + 1,2-ditetradec-7-enoyl-sn-glycerol 3-phosphate -> CDP-1,2-ditetradec-7-enoylglycerol + Diphosphate  (cytosol)
   Genes: AMCSP03_RS04595

38. Phosphatidylglycerol synthase (n-C14:1) (PGSA141), EC 2.7.8.5
   CDP-1,2-ditetradec-7-enoylglycerol + Glycerol 3-phosphate -> CMP + H+ + Phosphatidylglycerophosphate (ditetradec-7-enoyl, n-C14:1)  (cytosol)
   Genes: AMCSP03_RS13425

39. phosphatidylglycerol phosphate phosphatase (n-C14:1) (PGPP141), EC 3.1.3.27
   H2O + Phosphatidylglycerophosphate (ditetradec-7-enoyl, n-C14:1) -> Phosphatidylglycerol (ditetradec-7-enoyl, n-C14:1) + phosphate  (cytosol)
   Genes: AMCSP03_RS11845

40. glycerol-3-phosphate acyltransferase (C16:0) (G3PAT160), EC 2.3.1.15
   Glycerol 3-phosphate + Palmitoyl-ACP (n-C16:0ACP) -> 1-hexadecanoyl-sn-glycerol 3-phosphate + acyl carrier protein  (cytosol)
   Genes: AMCSP03_RS07800 and AMCSP03_RS03540

41. palmitoyl-1-acylglycerol-3-phosphate O-acyltransferase (ACOAAGPAT160), EC 2.3.1.51
   1-hexadecanoyl-sn-glycerol 3-phosphate + Palmitoyl-CoA (n-C16:0CoA) -> CoA + 1,2-dihexadecanoyl-sn-glycerol 3-phosphate  (cytosol)
   Genes: AMCSP03_RS10460

42. CDP-diacylglycerol synthetase (n-C16:0) (DASYN160), EC 2.7.7.41
   CTP + H+ + 1,2-dihexadecanoyl-sn-glycerol 3-phosphate -> CDP-1,2-dihexadecanoylglycerol + Diphosphate  (cytosol)
   Genes: AMCSP03_RS04595

43. Phosphatidylglycerol synthase (n-C16:0) (PGSA160), EC 2.7.8.5
   CDP-1,2-dihexadecanoylglycerol + Glycerol 3-phosphate -> CMP + H+ + Phosphatidylglycerophosphate (dihexadecanoyl, n-C16:0)  (cytosol)
   Genes: AMCSP03_RS13425

44. phosphatidylglycerol phosphate phosphatase (n-C16:0) (PGPP160), EC 3.1.3.27
   H2O + Phosphatidylglycerophosphate (dihexadecanoyl, n-C16:0) -> Phosphatidylglycerol (dihexadecanoyl, n-C16:0) + phosphate  (cytosol)
   Genes: AMCSP03_RS11845

45. 1-hexadecanoyl-sn-glycerol 3-phosphate O-acyltransferase (n-C16:0) (AGPAT160), EC 2.3.1.51
   1-hexadecanoyl-sn-glycerol 3-phosphate + Palmitoyl-ACP (n-C16:0ACP) -> acyl carrier protein + 1,2-dihexadecanoyl-sn-glycerol 3-phosphate  (cytosol)
   Genes: AMCSP03_RS10460

46. glycerol-3-phosphate acyltransferase (C16:1) (G3PAT161), EC 2.3.1.15
   Glycerol 3-phosphate + cis-hexadec-9-enoyl-[acyl-carrier protein] (n-C16:1) -> 1-hexadec-9-enoyl-sn-glycerol 3-phosphate + acyl carrier protein  (cytosol)
   Genes: AMCSP03_RS03540 and AMCSP03_RS07800

47. 1-hexadec-7-enoyl-sn-glycerol 3-phosphate O-acyltransferase (n-C16:1) (AGPAT161), EC 2.3.1.51
   1-hexadec-9-enoyl-sn-glycerol 3-phosphate + cis-hexadec-9-enoyl-[acyl-carrier protein] (n-C16:1) -> acyl carrier protein + 1,2-dihexadec-9-enoyl-sn-glycerol 3-phosphate  (cytosol)
   Genes: AMCSP03_RS10460

48. CDP-diacylglycerol synthetase (n-C16:1) (DASYN161), EC 2.7.7.41
   CTP + H+ + 1,2-dihexadec-9-enoyl-sn-glycerol 3-phosphate -> CDP-1,2-dihexadec-9-enoylglycerol + Diphosphate  (cytosol)
   Genes: AMCSP03_RS04595

49. Phosphatidylglycerol synthase (n-C16:1) (PGSA161), EC 2.7.8.5
   CDP-1,2-dihexadec-9-enoylglycerol + Glycerol 3-phosphate -> CMP + H+ + Phosphatidylglycerophosphate (dihexadec-9-enoyl, n-C16:1)  (cytosol)
   Genes: AMCSP03_RS13425

50. phosphatidylglycerol phosphate phosphatase (n-C16:1) (PGPP161), EC 3.1.3.27
   H2O + Phosphatidylglycerophosphate (dihexadec-9-enoyl, n-C16:1) -> Phosphatidylglycerol (dihexadec-9-enoyl, n-C16:1) + phosphate  (cytosol)
   Genes: AMCSP03_RS11845

51. glycerol-3-phosphate acyltransferase (C18:0) (G3PAT180), EC 2.3.1.15
   Glycerol 3-phosphate + Octadecanoyl-ACP (n-C18:0ACP) -> 1-octadecanoyl-sn-glycerol 3-phosphate + acyl carrier protein  (cytosol)
   Genes: AMCSP03_RS07800 and AMCSP03_RS03540

52. stearoyl-1-acylglycerol-3-phosphate O-acyltransferase (ACOAAGPAT180), EC 2.3.1.51
   1-octadecanoyl-sn-glycerol 3-phosphate + Stearoyl-CoA (n-C18:0CoA) -> CoA + 1,2-dioctadecanoyl-sn-glycerol 3-phosphate  (cytosol)
   Genes: AMCSP03_RS10460

53. CDP-diacylglycerol synthetase (n-C18:0) (DASYN180), EC 2.7.7.41
   CTP + H+ + 1,2-dioctadecanoyl-sn-glycerol 3-phosphate -> CDP-1,2-dioctadecanoylglycerol + Diphosphate  (cytosol)
   Genes: AMCSP03_RS04595

54. Phosphatidylglycerol synthase (n-C18:0) (PGSA180), EC 2.7.8.5
   CDP-1,2-dioctadecanoylglycerol + Glycerol 3-phosphate -> CMP + H+ + Phosphatidylglycerophosphate (dioctadecanoyl, n-C18:0)  (cytosol)
   Genes: AMCSP03_RS13425

55. phosphatidylglycerol phosphate phosphatase (n-C18:0) (PGPP180), EC 3.1.3.27
   H2O + Phosphatidylglycerophosphate (dioctadecanoyl, n-C18:0) -> Phosphatidylglycerol (dioctadecanoyl, n-C18:0) + phosphate  (cytosol)
   Genes: AMCSP03_RS11845

56. Phosphatidylserine syntase (n-C18:0) (PSSA180), EC 2.7.8.8
   CDP-1,2-dioctadecanoylglycerol + L-serine -> CMP + H+ + phosphatidylserine (dioctadecanoyl, n-C18:0)  (cytosol)

57. Phosphatidylserine decarboxylase (n-C18:0) (PSD180), EC 4.1.1.65
   H+ + phosphatidylserine (dioctadecanoyl, n-C18:0) -> CO2 + phosphatidylethanolamine (dioctadecanoyl, n-C18:0)  (cytosol)

58. Phosphatidate phosphatase (n-C18:0) (PAPA180), EC 3.1.3.4
   H2O + 1,2-dioctadecanoyl-sn-glycerol 3-phosphate -> 1,2-Diacyl-sn-glycerol (dioctadecanoyl, n-C18:0) + phosphate  (cytosol)

59. diacylglycerol kinase (n-C18:0) (DAGK180), EC 2.7.1.107
   1,2-Diacyl-sn-glycerol (dioctadecanoyl, n-C18:0) + ATP -> ADP + H+ + 1,2-dioctadecanoyl-sn-glycerol 3-phosphate  (cytosol)
   Genes: AMCSP03_RS08405

60. 1-octadecanoyl-sn-glycerol 3-phosphate O-acyltransferase (n-C18:0) (AGPAT180), EC 2.3.1.51
   1-octadecanoyl-sn-glycerol 3-phosphate + Octadecanoyl-ACP (n-C18:0ACP) -> acyl carrier protein + 1,2-dioctadecanoyl-sn-glycerol 3-phosphate  (cytosol)
   Genes: AMCSP03_RS10460

61. glycerol-3-phosphate acyltransferase (C18:1) (G3PAT181), EC 2.3.1.15
   Glycerol 3-phosphate + cis-octadec-11-enoyl-[acyl-carrier protein] (n-C18:1) -> 1-octadec-11-enoyl-sn-glycerol 3-phosphate + acyl carrier protein  (cytosol)
   Genes: AMCSP03_RS03540 and AMCSP03_RS07800

62. 1-octadec-7-enoyl-sn-glycerol 3-phosphate O-acyltransferase (n-C18:1) (AGPAT181), EC 2.3.1.51
   1-octadec-11-enoyl-sn-glycerol 3-phosphate + cis-octadec-11-enoyl-[acyl-carrier protein] (n-C18:1) -> acyl carrier protein + 1,2-dioctadec-11-enoyl-sn-glycerol 3-phosphate  (cytosol)
   Genes: AMCSP03_RS10460

63. CDP-diacylglycerol synthetase (n-C18:1) (DASYN181), EC 2.7.7.41
   CTP + H+ + 1,2-dioctadec-11-enoyl-sn-glycerol 3-phosphate -> CDP-1,2-dioctadec-11-enoylglycerol + Diphosphate  (cytosol)
   Genes: AMCSP03_RS04595

64. Phosphatidylglycerol synthase (n-C18:1) (PGSA181), EC 2.7.8.5
   CDP-1,2-dioctadec-11-enoylglycerol + Glycerol 3-phosphate -> CMP + H+ + Phosphatidylglycerophosphate (dioctadec-11-enoyl, n-C18:1)  (cytosol)
   Genes: AMCSP03_RS13425

65. phosphatidylglycerol phosphate phosphatase (n-C18:1) (PGPP181), EC 3.1.3.27
   H2O + Phosphatidylglycerophosphate (dioctadec-11-enoyl, n-C18:1) -> Phosphatidylglycerol (dioctadec-11-enoyl, n-C18:1) + phosphate  (cytosol)
   Genes: AMCSP03_RS11845

66. anteisopentadecanoyl-glycerol-3-phosphate O-acyltransferase (G3PATAI15), EC 2.3.1.15
   fa4coa,Anteiso-C15:0 CoA Anteisopentadecanoyl-CoA + Glycerol 3-phosphate + H+ -> 1-anteisopentadecanoyl-sn-glycerol 3-phosphate (12-methyl-tetradecanoyl, anteiso-C15) + CoA  (cytosol)
   Genes: AMCSP03_RS07800 and AMCSP03_RS03540

67. anteisopentadecanoyl-1-acylglycerol-3-phosphate O-acyltransferase (ACOAAGPATAI15), EC 2.3.1.51
   1-anteisopentadecanoyl-sn-glycerol 3-phosphate (12-methyl-tetradecanoyl, anteiso-C15) + fa4coa,Anteiso-C15:0 CoA Anteisopentadecanoyl-CoA -> CoA + H+ + 1,2-dianteisopentadecanoyl-sn-glycerol 3-phosphate (12-methyl-tetradecanoyl, anteiso-C15)  (cytosol)
   Genes: AMCSP03_RS10460

68. anteisopentadecanoyl-phosphatidate cytidylyltransferase (DASYNAI15), EC 2.7.7.41
   CTP + H+ + 1,2-dianteisopentadecanoyl-sn-glycerol 3-phosphate (12-methyl-tetradecanoyl, anteiso-C15) -> CDP-1,2-dianteisopentadecanoylglycerol (12-methyl-tetradecanoyl, anteiso-C15) + Diphosphate  (cytosol)
   Genes: AMCSP03_RS04595

69. anteisopentadecanoyl-CDPdiacylglycerolsn-glycerol-3-phosphate 3-phosphatidyltransferase (PGSAAI15), EC 2.7.8.5
   CDP-1,2-dianteisopentadecanoylglycerol (12-methyl-tetradecanoyl, anteiso-C15) + Glycerol 3-phosphate -> CMP + H+ + Phosphatidylglycerophosphate (12-methyl-tetradecanoyl, anteiso-C15)  (cytosol)
   Genes: AMCSP03_RS13425

70. anteisopentadecanoyl-Phosphatidylglycerophosphate phosphohydrolase (PGPPAI15), EC 3.1.3.27
   H2O + Phosphatidylglycerophosphate (12-methyl-tetradecanoyl, anteiso-C15) -> Phosphatidylglycerol (12-methyl-tetradecanoyl, anteiso-C15) + phosphate  (cytosol)
   Genes: AMCSP03_RS11845

71. anteisoheptadecanoyl-glycerol-3-phosphate O-acyltransferase (G3PATAI17), EC 2.3.1.15
   fa12coa,Anteiso-C17:0 CoA Anteisoheptadecanoyl-CoA + Glycerol 3-phosphate -> 1-anteisoheptadecanoyl-sn-glycerol 3-phosphate (14-methyl-hexadecanoyl, anteiso-C17) + CoA  (cytosol)
   Genes: AMCSP03_RS07800 and AMCSP03_RS03540

72. anteisoheptadecanoyl-1-acylglycerol-3-phosphate O-acyltransferase (ACOAAGPATAI17), EC 2.3.1.51
   1-anteisoheptadecanoyl-sn-glycerol 3-phosphate (14-methyl-hexadecanoyl, anteiso-C17) + fa12coa,Anteiso-C17:0 CoA Anteisoheptadecanoyl-CoA -> CoA + 1,2-dianteisoheptadecanoyl-sn-glycerol 3-phosphate (14-methyl-hexadecanoyl, anteiso-C17)  (cytosol)
   Genes: AMCSP03_RS10460

73. anteisoheptadecanoyl-phosphatidate cytidylyltransferase (DASYNAI17), EC 2.7.7.41
   CTP + H+ + 1,2-dianteisoheptadecanoyl-sn-glycerol 3-phosphate (14-methyl-hexadecanoyl, anteiso-C17) -> CDP-1,2-dianteisoheptadecanoylglycerol (14-methyl-hexadecanoyl, anteiso-C17) + Diphosphate  (cytosol)
   Genes: AMCSP03_RS04595

74. anteisoheptadecanoyl-CDPdiacylglycerolsn-glycerol-3-phosphate 3-phosphatidyltransferase (PGSAAI17), EC 2.7.8.5
   CDP-1,2-dianteisoheptadecanoylglycerol (14-methyl-hexadecanoyl, anteiso-C17) + Glycerol 3-phosphate -> CMP + H+ + Phosphatidylglycerophosphate (14-methyl-hexadecanoyl, anteiso-C17)  (cytosol)
   Genes: AMCSP03_RS13425

75. anteisoheptadecanoyl-Phosphatidylglycerophosphate phosphohydrolase (PGPPAI17), EC 3.1.3.27
   H2O + Phosphatidylglycerophosphate (14-methyl-hexadecanoyl, anteiso-C17) -> Phosphatidylglycerol (14-methyl-hexadecanoyl, anteiso-C17) + phosphate  (cytosol)
   Genes: AMCSP03_RS11845

76. anteisoheptadecanoyl-CDPdiacylglycerol-serine O-phosphatidyltransferase (PSSAAI17), EC 2.7.8.8
   CDP-1,2-dianteisoheptadecanoylglycerol (14-methyl-hexadecanoyl, anteiso-C17) + L-serine -> CMP + H+ + Phosphatidylserine (14-methyl-hexadecanoyl, anteiso-C17)  (cytosol)

77. anteisoheptadecanoyl-phosphatidylserine decarboxylase (PSDAI17), EC 4.1.1.65
   H+ + Phosphatidylserine (14-methyl-hexadecanoyl, anteiso-C17) -> CO2 + Phosphatidylethanolamine (14-methyl-hexadecanoyl, anteiso-C17)  (cytosol)

78. anteisoheptadecanoyl-phosphatidic acid phosphatase (PAAI17P), EC 3.1.3.4
   H2O + 1,2-dianteisoheptadecanoyl-sn-glycerol 3-phosphate (14-methyl-hexadecanoyl, anteiso-C17) -> 1,2-Dianteisoheptadecanoyl-sn-glycerol + phosphate  (cytosol)

79. anteisoheptadecanoyl-UDP-glucosyltransferase (monoglucosyl) (AIHDUDPMG)
   1,2-Dianteisoheptadecanoyl-sn-glycerol + UDPglucose <-> H+ + Monoglucosyl-1,2 dianteisoheptadecanoylglycerol + UDP  (cytosol)

80. anteisoheptadecanoyl-UDP-glucosyltransferase (diglucosyl) (AIHDUPDG)
   Monoglucosyl-1,2 dianteisoheptadecanoylglycerol + UDPglucose <-> Diglucosyl-1,2 dianteisoheptadecanoylglycerol + H+ + UDP  (cytosol)

81. anteisoheptadecanoyl-Diacylglycerol kinase (IAHDGK), EC 2.7.1.107
   1,2-Dianteisoheptadecanoyl-sn-glycerol + ATP -> ADP + H+ + 1,2-dianteisoheptadecanoyl-sn-glycerol 3-phosphate (14-methyl-hexadecanoyl, anteiso-C17)  (cytosol)
   Genes: AMCSP03_RS08405

82. isotetradecanoyl-glycerol-3-phosphate O-acyltransferase (G3PATI14), EC 2.3.1.15
   Glycerol 3-phosphate + H+ + fa1coa,Iso-C14:0 CoA Isotetradecanoyl-CoA -> 1-isotetradecanoyl-sn-glycerol 3-phosphate (12-methyl-tridecanoyl, iso-C14) + CoA  (cytosol)
   Genes: AMCSP03_RS07800 and AMCSP03_RS03540

83. isotetradecanoyl-1-acylglycerol-3-phosphate O-acyltransferase (ACOAAGPATI14), EC 2.3.1.51
   1-isotetradecanoyl-sn-glycerol 3-phosphate (12-methyl-tridecanoyl, iso-C14) + fa1coa,Iso-C14:0 CoA Isotetradecanoyl-CoA -> CoA + H+ + 1,2-diisotetradecanoyl-sn-glycerol 3-phosphate (12-methyl-tridecanoyl, iso-C14)  (cytosol)
   Genes: AMCSP03_RS10460

84. isotetradecanoyl-phosphatidate cytidylyltransferase (DASYNI14), EC 2.7.7.41
   CTP + H+ + 1,2-diisotetradecanoyl-sn-glycerol 3-phosphate (12-methyl-tridecanoyl, iso-C14) -> CDP-1,2-diisotetradecanoylglycerol (12-methyl-tridecanoyl, iso-C14) + Diphosphate  (cytosol)
   Genes: AMCSP03_RS04595

85. isotetradecanoyl-CDPdiacylglycerolsn-glycerol-3-phosphate 3-phosphatidyltransferase (PGSAI14), EC 2.7.8.5
   CDP-1,2-diisotetradecanoylglycerol (12-methyl-tridecanoyl, iso-C14) + Glycerol 3-phosphate -> CMP + H+ + Phosphatidylglycerophosphate (12-methyltridecanoyl, iso-C14)  (cytosol)
   Genes: AMCSP03_RS13425

86. isotetradecanoyl-Phosphatidylglycerophosphate phosphohydrolase (PGPPI14), EC 3.1.3.27
   H2O + Phosphatidylglycerophosphate (12-methyltridecanoyl, iso-C14) -> Phosphatidylglycerol (12-methyltridecanoyl, iso-C14) + phosphate  (cytosol)
   Genes: AMCSP03_RS11845

87. isopentadecanoyl-glycerol-3-phosphate O-acyltransferase (G3PATI15), EC 2.3.1.15
   Glycerol 3-phosphate + H+ + fa3coa,Iso-C15:0 CoA Isopentadecanoyl-CoA -> 1-isopentadecanoyl-sn-glycerol 3-phosphate (13-methyl-tetradecanoyl, iso-C15) + CoA  (cytosol)
   Genes: AMCSP03_RS07800 and AMCSP03_RS03540

88. isopentadecanoyl-1-acylglycerol-3-phosphate O-acyltransferase (ACOAAGPATI15), EC 2.3.1.51
   1-isopentadecanoyl-sn-glycerol 3-phosphate (13-methyl-tetradecanoyl, iso-C15) + fa3coa,Iso-C15:0 CoA Isopentadecanoyl-CoA -> CoA + H+ + 1,2-diisopentadecanoyl-sn-glycerol 3-phosphate (13-methyl-tetradecanoyl, iso-C15)  (cytosol)
   Genes: AMCSP03_RS10460

89. isopentadecanoyl-phosphatidate cytidylyltransferase (DASYNI15), EC 2.7.7.41
   CTP + H+ + 1,2-diisopentadecanoyl-sn-glycerol 3-phosphate (13-methyl-tetradecanoyl, iso-C15) -> CDP-1,2-diisopentadecanoylglycerol (13-methyl-tetradecanoyl, iso-C15) + Diphosphate  (cytosol)
   Genes: AMCSP03_RS04595

90. isopentadecanoyl-CDPdiacylglycerolsn-glycerol-3-phosphate 3-phosphatidyltransferase (PGSAI15), EC 2.7.8.5
   CDP-1,2-diisopentadecanoylglycerol (13-methyl-tetradecanoyl, iso-C15) + Glycerol 3-phosphate -> CMP + H+ + Phosphatidylglycerophosphate (13-methyltetradecanoyl, iso-C15)  (cytosol)
   Genes: AMCSP03_RS13425

91. isopentadecanoyl-Phosphatidylglycerophosphate phosphohydrolase (PGPPI15), EC 3.1.3.27
   H2O + Phosphatidylglycerophosphate (13-methyltetradecanoyl, iso-C15) -> Phosphatidylglycerol (13-methyltetradecanoyl, iso-C15) + phosphate  (cytosol)
   Genes: AMCSP03_RS11845

92. isohexadecanoyl-glycerol-3-phosphate O-acyltransferase (G3PATI16), EC 2.3.1.15
   Glycerol 3-phosphate + H+ + fa6coa,Iso-C16:0 CoA Isohexadecanoyl-CoA -> 1-isohexadecanoyl-sn-glycerol 3-phosphate (14-methyl-pentadecanoyl, iso-C16) + CoA  (cytosol)
   Genes: AMCSP03_RS03540 and AMCSP03_RS07800

93. isohexadecanoyl-1-acylglycerol-3-phosphate O-acyltransferase (ACOAAGPATI16), EC 2.3.1.51
   1-isohexadecanoyl-sn-glycerol 3-phosphate (14-methyl-pentadecanoyl, iso-C16) + fa6coa,Iso-C16:0 CoA Isohexadecanoyl-CoA -> CoA + H+ + 1,2-diisohexadecanoyl-sn-glycerol 3-phosphate (14-methyl-pentadecanoyl, iso-C16)  (cytosol)
   Genes: AMCSP03_RS10460

94. isohexadecanoyl-phosphatidate cytidylyltransferase (DASYNI16), EC 2.7.7.41
   CTP + H+ + 1,2-diisohexadecanoyl-sn-glycerol 3-phosphate (14-methyl-pentadecanoyl, iso-C16) -> CDP-1,2-diisohexadecanoylglycerol (14-methyl-pentadecanoyl, iso-C16) + Diphosphate  (cytosol)
   Genes: AMCSP03_RS04595

95. isohexadecanoyl-CDPdiacylglycerolsn-glycerol-3-phosphate 3-phosphatidyltransferase (PGSAI16), EC 2.7.8.5
   CDP-1,2-diisohexadecanoylglycerol (14-methyl-pentadecanoyl, iso-C16) + Glycerol 3-phosphate -> CMP + H+ + Phosphatidylglycerophosphate (14-methylpentadecanoyl, iso-C16)  (cytosol)
   Genes: AMCSP03_RS13425

96. isohexadecanoyl-Phosphatidylglycerophosphate phosphohydrolase (PGPPI16), EC 3.1.3.27
   H2O + Phosphatidylglycerophosphate (14-methylpentadecanoyl, iso-C16) -> Phosphatidylglycerol (14-methylpentadecanoyl, iso-C16) + phosphate  (cytosol)
   Genes: AMCSP03_RS11845

97. isoheptadecanoyl-glycerol-3-phosphate O-acyltransferase (G3PATI17), EC 2.3.1.15
   Glycerol 3-phosphate + fa11coa, Iso-C17:0 CoA Isoheptadecanoyl-CoA -> 1-isoheptadecanoyl-sn-glycerol 3-phosphate (15-methyl-hexadecanoyl, iso-C17) + CoA  (cytosol)
   Genes: AMCSP03_RS03540 and AMCSP03_RS07800

98. isoheptadecanoyl-1-acylglycerol-3-phosphate O-acyltransferase (ACOAAGPATI17), EC 2.3.1.51
   1-isoheptadecanoyl-sn-glycerol 3-phosphate (15-methyl-hexadecanoyl, iso-C17) + fa11coa, Iso-C17:0 CoA Isoheptadecanoyl-CoA -> CoA + 1,2-diisoheptadecanoyl-sn-glycerol 3-phosphate (15-methyl-hexadecanoyl, iso-C17)  (cytosol)
   Genes: AMCSP03_RS10460

99. isoheptadecanoyl-phosphatidate cytidylyltransferase (DASYNI17), EC 2.7.7.41
   CTP + H+ + 1,2-diisoheptadecanoyl-sn-glycerol 3-phosphate (15-methyl-hexadecanoyl, iso-C17) -> CDP-1,2-diisoheptadecanoylglycerol (15-methyl-hexadecanoyl, iso-C17) + Diphosphate  (cytosol)
   Genes: AMCSP03_RS04595

100. isoheptadecanoyl-CDPdiacylglycerolsn-glycerol-3-phosphate 3-phosphatidyltransferase (PGSAI17), EC 2.7.8.5
   CDP-1,2-diisoheptadecanoylglycerol (15-methyl-hexadecanoyl, iso-C17) + Glycerol 3-phosphate -> CMP + H+ + Phosphatidylglycerophosphate (15-methyl-hexadecanoyl, iso-C17)  (cytosol)
   Genes: AMCSP03_RS13425

101. isoheptadecanoyl-Phosphatidylglycerophosphate phosphohydrolase (PGPPI17), EC 3.1.3.27
   H2O + Phosphatidylglycerophosphate (15-methyl-hexadecanoyl, iso-C17) -> Phosphatidylglycerol (15-methyl-hexadecanoyl, iso-C17) + phosphate  (cytosol)
   Genes: AMCSP03_RS11845

102. isoheptadecanoyl-CDPdiacylglycerol-serine O-phosphatidyltransferase (PSSAI17), EC 2.7.8.8
   CDP-1,2-diisoheptadecanoylglycerol (15-methyl-hexadecanoyl, iso-C17) + L-serine -> CMP + H+ + Phosphatidylserine (15-methyl-hexadecanoyl, iso-C17)  (cytosol)

103. isoheptadecanoyl-phosphatidylserine decarboxylase (PSDI17), EC 4.1.1.65
   H+ + Phosphatidylserine (15-methyl-hexadecanoyl, iso-C17) -> CO2 + Phosphatidylethanolamine (15-methyl-hexadecanoyl, iso-C17)  (cytosol)

104. isoheptadecanoyl-phosphatidic acid phosphatase (PAI17P), EC 3.1.3.4
   H2O + 1,2-diisoheptadecanoyl-sn-glycerol 3-phosphate (15-methyl-hexadecanoyl, iso-C17) -> 1,2-Diisoheptadecanoyl-sn-glycerol + phosphate  (cytosol)

105. isoheptadecanoyl-Diacylglycerol kinase (IHDGK), EC 2.7.1.107
   1,2-Diisoheptadecanoyl-sn-glycerol + ATP -> ADP + H+ + 1,2-diisoheptadecanoyl-sn-glycerol 3-phosphate (15-methyl-hexadecanoyl, iso-C17)  (cytosol)
   Genes: AMCSP03_RS08405

106. glycerol-3-phosphate cytidylyltransferase (G3PCT), EC 2.7.7.39
   CTP + Glycerol 3-phosphate + H+ -> CDPglycerol + Diphosphate  (cytosol)

107. Glycerol-3-Phosphate Dehydrogenase (NAD) (G3PD1), EC 1.1.1.94
   Glycerol 3-phosphate + NAD+ <-> Dihydroxyacetone phosphate + H+ + NADH  (cytosol)
   Genes: AMCSP03_RS12780

108. glycerol-3-phosphate dehydrogenase (NADP) (G3PD2), EC 1.1.1.94
   Glycerol 3-phosphate + NADP+ -> Dihydroxyacetone phosphate + H+ + NADPH  (cytosol)
   Genes: AMCSP03_RS12780

109. glycerol 3 phosphate oxidase (G3PO), EC 1.1.3.21
   Glycerol 3-phosphate + O2 -> Dihydroxyacetone phosphate + Hydrogen peroxide  (cytosol)
   Genes: AMCSP03_RS13245

110. apolipoprotein N acyl transferase (APAT), EC 2.3.1.-
   Acetyl-CoA + H2O + 2,3,4,5-Tetrahydrodipicolinate <-> N Acetyl L 2 amino 6 oxopimelate + CoA  (cytosol)
   Genes: 914131.3.65.peg

111. diacylglycerol kinase (n-C12:0) (DAGK120), EC 2.7.1.107
   1,2-Diacyl-sn-glycerol (didodecanoyl, n-C12:0) + ATP -> ADP + H+ + 1,2-didodecanoyl-sn-glycerol 3-phosphate  (cytosol)
   Genes: AMCSP03_RS08405

112. diacylglycerol kinase (n-C14:0) (DAGK140), EC 2.7.1.107
   1,2-Diacyl-sn-glycerol (ditetradecanoyl, n-C14:0) + ATP -> ADP + H+ + 1,2-ditetradecanoyl-sn-glycerol 3-phosphate  (cytosol)
   Genes: AMCSP03_RS08405

113. diacylglycerol kinase (n-C14:1) (DAGK141), EC 2.7.1.107
   1,2-Diacyl-sn-glycerol (ditetradec-7-enoyl, n-C14:1) + ATP -> ADP + H+ + 1,2-ditetradec-7-enoyl-sn-glycerol 3-phosphate  (cytosol)
   Genes: AMCSP03_RS08405

114. diacylglycerol kinase (n-C16:0) (DAGK160), EC 2.7.1.107
   1,2-Diacyl-sn-glycerol (dihexadecanoyl, n-C16:0) + ATP -> ADP + H+ + 1,2-dihexadecanoyl-sn-glycerol 3-phosphate  (cytosol)
   Genes: AMCSP03_RS08405

115. diacylglycerol kinase (n-C16:1) (DAGK161), EC 2.7.1.107
   1,2-Diacyl-sn-glycerol (dihexadec-9-enoyl, n-C16:1) + ATP -> ADP + H+ + 1,2-dihexadec-9-enoyl-sn-glycerol 3-phosphate  (cytosol)
   Genes: AMCSP03_RS08405

116. diacylglycerol kinase (n-C18:1) (DAGK181), EC 2.7.1.107
   1,2-Diacyl-sn-glycerol (dioctadec-11-enoyl, n-C18:1) + ATP -> ADP + H+ + 1,2-dioctadec-11-enoyl-sn-glycerol 3-phosphate  (cytosol)
   Genes: AMCSP03_RS08405

117. Glycerophosphodiester Phosphodiesterase (Glycerophosphocholine) (GPDDA1), EC 3.1.4.2, 3.1.4.46
   sn-Glycero-3-phosphocholine + H2O -> Choline + Glycerol 3-phosphate + H+  (cytosol)
   Genes: AMCSP03_RS08530

118. Glycerophosphodiester phosphodiesterase (Glycerophosphoethanolamine) (GPDDA2), EC 3.1.4.46
   sn-Glycero-3-phosphoethanolamine + H2O -> Ethanolamine + Glycerol 3-phosphate + H+  (cytosol)
   Genes: AMCSP03_RS08530

119. Glycerophosphodiester phosphodiesterase (Glycerophosphoglycerol) (GPDDA4), EC 3.1.4.46
   Glycerophosphoglycerol + H2O -> Glycerol 3-phosphate + Glycerol + H+  (cytosol)
   Genes: AMCSP03_RS08530

120. anteisopentadecanoyl-Diacylglycerol kinase (IAPDGK), EC 2.7.1.107
   1,2-Dianteisopentadecanoyl-sn-glycerol + ATP -> ADP + H+ + 1,2-dianteisopentadecanoyl-sn-glycerol 3-phosphate (12-methyl-tetradecanoyl, anteiso-C15)  (cytosol)
   Genes: AMCSP03_RS08405

121. isohexadecanoyl-Diacylglycerol kinase (IHXDGK), EC 2.7.1.107
   1,2-Diisohexadecanoyl-sn-glycerol + ATP -> ADP + H+ + 1,2-diisohexadecanoyl-sn-glycerol 3-phosphate (14-methyl-pentadecanoyl, iso-C16)  (cytosol)
   Genes: AMCSP03_RS08405

122. isopentadecanoyl-Diacylglycerol kinase (IPDGK), EC 2.7.1.107
   1,2-Diisopentadecanoyl-sn-glycerol + ATP -> ADP + H+ + 1,2-diisopentadecanoyl-sn-glycerol 3-phosphate (13-methyl-tetradecanoyl, iso-C15)  (cytosol)
   Genes: AMCSP03_RS08405

123. isotetradecanoyl-Diacylglycerol kinase (ITDGK), EC 2.7.1.107
   1,2-Diisotetradecanoyl-sn-glycerol + ATP -> ADP + H+ + 1,2-diisotetradecanoyl-sn-glycerol 3-phosphate (12-methyl-tridecanoyl, iso-C14)  (cytosol)
   Genes: AMCSP03_RS08405

Genes: AMCSP03_RS05265, AMCSP03_RS10460, 914131.3.65.peg, AMCSP03_RS04285, AMCSP03_RS08405, AMCSP03_RS04595, AMCSP03_RS03540, AMCSP03_RS07800, AMCSP03_RS12780, AMCSP03_RS13245, AMCSP03_RS04560, AMCSP03_RS13250, AMCSP03_RS08530, AMCSP03_RS11845, AMCSP03_RS13425